One subsystem of Path2Models BMID000000140811, a genome-scale metabolic model of Ehrlichia ruminantium (strain Welgevonden): 1 reaction and 2 genes.
The model assigns no subsystems; reactions are grouped by the KEGG pathway of their KEGG reaction, so a group may be only a fragment of its pathway. Arrows are two-way because the pipeline did not curate directions.

reaction | equation | compartment | EC | gene rule | PMID
L-glutamate:NAD+ oxidoreductase (deaminating) | H2O + NAD(+) + L-glutamate <-> H(+) + NADH(2-) + NH4(+) + 2-oxoglutarate | intracellular | 1.4.1.2, 1.4.1.3, 1.4.1.4 | ERUM_RS01760 or ERUM_RS01900 | -

Subsystem: Taurine and hypotaurine metabolism